Pathway: Metabolic pathways - Lawsonia intracellularis N343 (part 2 of 4)
KEGG pathway lir01100
Organism: Lawsonia intracellularis N343 (Prokaryotes > Bacteria > Thermodesulfobacteriota > Lawsonia)
Projected from a reference pathway through KEGG orthologs, so not all of it need apply to this organism.

[ADP-LDmanHep biosynthesis, sedoheptulose-7P => ADP-LDmanHep (module M00064, complete in this genome)]
2) D-glycero-beta-D-manno-Heptose 7-phosphate <=> D-glycero-beta-D-manno-Heptose 1,7-bisphosphate. ATP + D-glycero-beta-D-manno-Heptose 7-phosphate <=> ADP + D-glycero-beta-D-manno-Heptose 1,7-bisphosphate (R05646, EC 2.7.1.167). Catalysed by D-glycero-beta-D-manno-heptose-7-phosphate kinase: LAW_00846.
3) D-glycero-beta-D-manno-Heptose 1,7-bisphosphate <=> D-glycero-beta-D-manno-Heptose 1-phosphate. D-glycero-beta-D-manno-Heptose 1,7-bisphosphate + H2O <=> D-glycero-beta-D-manno-Heptose 1-phosphate + Orthophosphate (R05647, EC 3.1.3.82). Catalysed by D-glycero-D-manno-heptose 1,7-bisphosphate phosphatase: LAW_00129, LAW_30018.
4) D-glycero-beta-D-manno-Heptose 1-phosphate <=> ADP-D-glycero-beta-D-manno-heptose. ATP + D-glycero-beta-D-manno-Heptose 1-phosphate <=> Diphosphate + ADP-D-glycero-beta-D-manno-heptose (R05644, EC 2.7.7.70). Catalysed by D-glycero-beta-D-manno-heptose 1-phosphate adenylyltransferase: LAW_00018.
5) ADP-D-glycero-beta-D-manno-heptose <=> ADP-L-glycero-beta-D-manno-heptose (R05176, EC 5.1.3.20). Catalysed by ADP-L-glycero-D-manno-heptose 6-epimerase: LAW_00640.

[NAD biosynthesis, aspartate => quinolinate => NAD (module M00115, complete in this genome)]
1) L-Aspartate <=> Iminoaspartate. L-Aspartate + Oxygen <=> Iminoaspartate + Hydrogen peroxide (R00481, EC 1.4.3.16). Catalysed by L-aspartate oxidase: nadB (LAW_00376).
2) Iminoaspartate <=> Quinolinate. Quinolinate + 2 H2O + Orthophosphate <=> Iminoaspartate + Glycerone phosphate (R04292, EC 2.5.1.72). Catalysed by quinolinate synthase: LAW_00375.
3) Quinolinate <=> Nicotinate D-ribonucleotide. Nicotinate D-ribonucleotide + Diphosphate + CO2 <=> Quinolinate + 5-Phospho-alpha-D-ribose 1-diphosphate (R03348, EC 2.4.2.19). Catalysed by nicotinate-nucleotide pyrophosphorylase (carboxylating): nadC (LAW_00374).
4) Nicotinate D-ribonucleotide <=> Deamino-NAD+. ATP + Nicotinate D-ribonucleotide <=> Diphosphate + Deamino-NAD+ (R03005, EC 2.7.7.18). Catalysed by nicotinate-nucleotide adenylyltransferase: LAW_00061.
5) Deamino-NAD+ <=> NAD+. ATP + Deamino-NAD+ + L-Glutamine + H2O <=> AMP + Diphosphate + NAD+ + L-Glutamate (R00257, EC 6.3.5.1). Catalysed by NAD+ synthase (glutamine-hydrolysing): nadE (LAW_00252).

[Pentose phosphate pathway, non-oxidative phase, fructose-6P => ribose-5P (module M00007, complete in this genome)]
1) D-Fructose 6-phosphate + D-Glyceraldehyde 3-phosphate <=> D-Erythrose 4-phosphate + D-Xylulose 5-phosphate (R01067, EC 2.2.1.1). Catalysed by transketolase: tkt (LAW_00224).
2) D-Erythrose 4-phosphate + D-Fructose 6-phosphate <=> Sedoheptulose 7-phosphate + D-Glyceraldehyde 3-phosphate. Sedoheptulose 7-phosphate + D-Glyceraldehyde 3-phosphate <=> D-Erythrose 4-phosphate + D-Fructose 6-phosphate (R08575, EC 2.2.1.2). Catalysed by transaldolase: LAW_30017.
3) Sedoheptulose 7-phosphate + D-Glyceraldehyde 3-phosphate <=> D-Ribose 5-phosphate + D-Xylulose 5-phosphate (R01641, EC 2.2.1.1). Catalysed by transketolase: tkt.
4) D-Xylulose 5-phosphate <=> D-Ribulose 5-phosphate. D-Ribulose 5-phosphate <=> D-Xylulose 5-phosphate (R01529, EC 5.1.3.1). Catalysed by ribulose-phosphate 3-epimerase: rpe (LAW_00223).
5) D-Ribulose 5-phosphate <=> D-Ribose 5-phosphate. D-Ribose 5-phosphate <=> D-Ribulose 5-phosphate (R01056, EC 5.3.1.6). Catalysed by ribose 5-phosphate isomerase B: rpiB (LAW_00628).

[Biotin biosynthesis, pimeloyl-ACP/CoA => biotin (module M00123, complete in this genome)]
1) Pimeloyl-[acyl-carrier protein] <=> 8-Amino-7-oxononanoate. Pimeloyl-[acyl-carrier protein] + L-Alanine <=> 8-Amino-7-oxononanoate + Acyl-carrier protein + CO2 (R10124, EC 2.3.1.47). Catalysed by 8-amino-7-oxononanoate synthase: bioF (LAW_00437).
2) New starting compound: Pimeloyl-CoA <=> 8-Amino-7-oxononanoate. Pimeloyl-CoA + L-Alanine <=> 8-Amino-7-oxononanoate + CoA + CO2 (R03210, EC 2.3.1.47). Catalysed by 8-amino-7-oxononanoate synthase: bioF.
3) 8-Amino-7-oxononanoate <=> 7,8-Diaminononanoate. S-Adenosyl-L-methionine + 8-Amino-7-oxononanoate <=> S-Adenosyl-4-methylthio-2-oxobutanoate + 7,8-Diaminononanoate (R03231, EC 2.6.1.62). Catalysed by adenosylmethionine---8-amino-7-oxononanoate aminotransferase: bioA (LAW_00441).
4) 7,8-Diaminononanoate <=> Dethiobiotin. ATP + 7,8-Diaminononanoate + CO2 <=> ADP + Orthophosphate + Dethiobiotin (R03182, EC 6.3.3.3). Catalysed by dethiobiotin synthetase: bioD (LAW_00440).
5) Dethiobiotin <=> Biotin. Dethiobiotin + Sulfur donor + 2 S-Adenosyl-L-methionine + 2 e- + 2 H+ <=> Biotin + 2 L-Methionine + 2 5'-Deoxyadenosine (R01078, EC 2.8.1.6). Catalysed by biotin synthase: bioB (LAW_00436).

[Adenine ribonucleotide biosynthesis, IMP => ADP,ATP (module M00049, complete in this genome)]
1) IMP <=> N6-(1,2-Dicarboxyethyl)-AMP. GTP + IMP + L-Aspartate <=> GDP + Orthophosphate + N6-(1,2-Dicarboxyethyl)-AMP (R01135, EC 6.3.4.4). Catalysed by adenylosuccinate synthase: purA (LAW_00205).
2) N6-(1,2-Dicarboxyethyl)-AMP <=> AMP. N6-(1,2-Dicarboxyethyl)-AMP <=> Fumarate + AMP (R01083, EC 4.3.2.2). Catalysed by adenylosuccinate lyase: purB (LAW_01033).
3) AMP <=> ADP. ATP + AMP <=> 2 ADP (R00127, EC 2.7.4.3). Catalysed by adenylate kinase: LAW_00328.
4) ADP <=> ATP. ATP + NDP <=> ADP + Nucleoside triphosphate (R00331, EC 2.7.4.6). Catalysed by nucleoside-diphosphate kinase: ndk.

[CMP-KDO biosynthesis, ribulose-5P => CMP-KDO (module M00063, complete in this genome)]
1) D-Ribulose 5-phosphate <=> D-Arabinose 5-phosphate. D-Arabinose 5-phosphate <=> D-Ribulose 5-phosphate (R01530, EC 5.3.1.13). Catalysed by arabinose-5-phosphate isomerase: LAW_00082.
2) D-Arabinose 5-phosphate <=> 3-Deoxy-D-manno-octulosonate 8-phosphate. 3-Deoxy-D-manno-octulosonate 8-phosphate + Orthophosphate <=> Phosphoenolpyruvate + D-Arabinose 5-phosphate + H2O (R03254, EC 2.5.1.55). Catalysed by 2-dehydro-3-deoxyphosphooctonate aldolase (KDO 8-P synthase): kdsA (LAW_00466).
3) 3-Deoxy-D-manno-octulosonate 8-phosphate <=> 3-Deoxy-D-manno-octulosonate. 3-Deoxy-D-manno-octulosonate 8-phosphate + H2O <=> 3-Deoxy-D-manno-octulosonate + Orthophosphate (R03350, EC 3.1.3.45). Catalysed by 3-deoxy-D-manno-octulosonate 8-phosphate phosphatase (KDO 8-P phosphatase): LAW_00467.
4) 3-Deoxy-D-manno-octulosonate <=> CMP-3-deoxy-D-manno-octulosonate. CTP + 3-Deoxy-D-manno-octulosonate <=> Diphosphate + CMP-3-deoxy-D-manno-octulosonate (R03351, EC 2.7.7.38). Catalysed by 3-deoxy-manno-octulosonate cytidylyltransferase (CMP-KDO synthetase): kdsB (LAW_01025).

[C1-unit interconversion, prokaryotes (module M00140, complete in this genome)]
1) Tetrahydrofolate <=> 5,10-Methylenetetrahydrofolate. 5,10-Methylenetetrahydrofolate + Glycine + H2O <=> Tetrahydrofolate + L-Serine (R00945, EC 2.1.2.1). Catalysed by glycine hydroxymethyltransferase: glyA (LAW_00159).
2) 5,10-Methylenetetrahydrofolate <=> 5,10-Methenyltetrahydrofolate. 5,10-Methylenetetrahydrofolate + NADP+ <=> 5,10-Methenyltetrahydrofolate + NADPH (R01220, EC 1.5.1.5). Catalysed by methylenetetrahydrofolate dehydrogenase (NADP+) / methenyltetrahydrofolate cyclohydrolase: LAW_00904.
3) 5,10-Methenyltetrahydrofolate <=> 10-Formyltetrahydrofolate. 5,10-Methenyltetrahydrofolate + H2O <=> 10-Formyltetrahydrofolate + H+ (R01655, EC 3.5.4.9). Catalysed by methylenetetrahydrofolate dehydrogenase (NADP+) / methenyltetrahydrofolate cyclohydrolase: LAW_00904.
4) 10-Formyltetrahydrofolate <=> Tetrahydrofolate. Tetrahydrofolate + Formate + ATP <=> ADP + Orthophosphate + 10-Formyltetrahydrofolate (R00943, EC 6.3.4.3). Catalysed by formate--tetrahydrofolate ligase: fhs (LAW_00903).

[dTDP-L-Rha biosynthesis, Glc-1P => dTDP-L-Rha (module M00793, complete in this genome)]
1) D-Glucose 1-phosphate <=> dTDP-glucose. dTTP + D-Glucose 1-phosphate <=> Diphosphate + dTDP-glucose (R02328, EC 2.7.7.24). Catalysed by glucose-1-phosphate thymidylyltransferase: LAW_00596.
2) dTDP-glucose <=> dTDP-4-oxo-6-deoxy-D-glucose. dTDP-glucose <=> dTDP-4-oxo-6-deoxy-D-glucose + H2O (R06513, EC 4.2.1.46). Catalysed by dTDP-glucose 4,6-dehydratase: rfbB (LAW_01106).
3) dTDP-4-oxo-6-deoxy-D-glucose <=> dTDP-4-dehydro-beta-L-rhamnose (R06514, EC 5.1.3.13). Catalysed by dTDP-4-dehydrorhamnose 3,5-epimerase: LAW_30005.
4) dTDP-4-dehydro-beta-L-rhamnose <=> dTDP-L-rhamnose. dTDP-L-rhamnose + NADP+ <=> dTDP-4-dehydro-beta-L-rhamnose + NADPH + H+ (R02777, EC 1.1.1.133). Catalysed by dTDP-4-dehydrorhamnose reductase: rfbD (LAW_01105).

[C10-C20 isoprenoid biosynthesis, bacteria (module M00364, complete in this genome)]
1) Dimethylallyl diphosphate + Isopentenyl diphosphate <=> Geranyl diphosphate. Dimethylallyl diphosphate + Isopentenyl diphosphate <=> Diphosphate + Geranyl diphosphate (R01658, EC 2.5.1.1). Catalysed by geranylgeranyl diphosphate synthase, type II: LAW_00423.
2) Geranyl diphosphate + Isopentenyl diphosphate <=> trans,trans-Farnesyl diphosphate. Geranyl diphosphate + Isopentenyl diphosphate <=> Diphosphate + trans,trans-Farnesyl diphosphate (R02003, EC 2.5.1.10). Catalysed by geranylgeranyl diphosphate synthase, type II: LAW_00423.
3) trans,trans-Farnesyl diphosphate + Isopentenyl diphosphate <=> Geranylgeranyl diphosphate. trans,trans-Farnesyl diphosphate + Isopentenyl diphosphate <=> Diphosphate + Geranylgeranyl diphosphate (R02061, EC 2.5.1.29). Catalysed by geranylgeranyl diphosphate synthase, type II: LAW_00423.

[UDP-Glc biosynthesis, Glc => UDP-Glc (module M00549, complete in this genome)]
1) alpha-D-Glucose <=> alpha-D-Glucose 6-phosphate. Reaction R01786 (LAW_01117), as in step 1 of module M00001.
2) alpha-D-Glucose 6-phosphate <=> D-Glucose 1-phosphate. D-Glucose 1-phosphate <=> alpha-D-Glucose 6-phosphate (R00959, EC 5.4.2.2). Catalysed by phosphomannomutase / phosphoglucomutase: LAW_00698.
3) D-Glucose 1-phosphate <=> UDP-glucose. UTP + D-Glucose 1-phosphate <=> Diphosphate + UDP-glucose (R00289, EC 2.7.7.9). Catalysed by UTP--glucose-1-phosphate uridylyltransferase: LAW_00196.

[Phosphatidylethanolamine (PE) biosynthesis, PA => PS => PE (module M00093, complete in this genome)]
1) Phosphatidate <=> CDP-diacylglycerol. CTP + Phosphatidate <=> Diphosphate + CDP-diacylglycerol (R01799, EC 2.7.7.41). Catalysed by phosphatidate cytidylyltransferase: cdsA (LAW_00400).
2) CDP-diacylglycerol <=> Phosphatidylserine. CDP-diacylglycerol + L-Serine <=> CMP + Phosphatidylserine (R01800, EC 2.7.8.8). Catalysed by CDP-diacylglycerol---serine O-phosphatidyltransferase: LAW_00803.
3) Phosphatidylserine <=> Phosphatidylethanolamine. Phosphatidylserine <=> Phosphatidylethanolamine + CO2 (R02055, EC 4.1.1.65). Catalysed by phosphatidylserine decarboxylase: psd (LAW_00802).

[Arginine biosynthesis, ornithine => arginine (module M00844, complete in this genome)]
1) Carbamoyl phosphate + L-Ornithine <=> L-Citrulline. Carbamoyl phosphate + L-Ornithine <=> Orthophosphate + L-Citrulline (R01398, EC 2.1.3.3). Catalysed by ornithine carbamoyltransferase: argF (LAW_01155).
2) L-Citrulline + L-Aspartate <=> N-(L-Arginino)succinate. ATP + L-Citrulline + L-Aspartate <=> AMP + Diphosphate + N-(L-Arginino)succinate (R01954, EC 6.3.4.5). Catalysed by argininosuccinate synthase: argG (LAW_00679).
3) N-(L-Arginino)succinate <=> L-Arginine + Fumarate. N-(L-Arginino)succinate <=> Fumarate + L-Arginine (R01086, EC 4.3.2.1). Catalysed by argininosuccinate lyase: argH (LAW_00680).

[Heme biosynthesis, archaea, siroheme => heme (module M00847, complete in this genome)]
1) Siroheme <=> 12,18-Didecarboxysiroheme. Siroheme <=> 12,18-Didecarboxysiroheme + 2 CO2 (R12000, EC 4.1.1.111). Catalysed by siroheme decarboxylase: LAW_00210, LAW_00936.
2) 12,18-Didecarboxysiroheme <=> Fe-coproporphyrin III (R12001). Catalysed by Fe-coproporphyrin III synthase: LAW_00207.
3) Fe-coproporphyrin III <=> Heme. Fe-coproporphyrin III + 2 S-Adenosyl-L-methionine <=> Heme + 2 CO2 + 2 5'-Deoxyadenosine + 2 L-Methionine (R12002, EC 1.3.98.6). Catalysed by AdoMet-dependent heme synthase: LAW_00209.

[GDP-Man biosynthesis, Fru-6P => GDP-Man (module M01000, complete in this genome)]
1) D-Fructose 6-phosphate <=> D-Mannose 6-phosphate. D-Mannose 6-phosphate <=> D-Fructose 6-phosphate (R00772, EC 5.3.1.8). Catalysed by mannose-1-phosphate guanylyltransferase / mannose-6-phosphate isomerase: manC (LAW_01020).
2) D-Mannose 6-phosphate <=> D-Mannose 1-phosphate (R01818, EC 5.4.2.8). Catalysed by phosphomannomutase / phosphoglucomutase: LAW_00698.
3) D-Mannose 1-phosphate <=> GDP-mannose. GTP + D-Mannose 1-phosphate <=> Diphosphate + GDP-mannose (R00885, EC 2.7.7.13). Catalysed by mannose-1-phosphate guanylyltransferase / mannose-6-phosphate isomerase: manC.

[Phosphate acetyltransferase-acetate kinase pathway, acetyl-CoA => acetate (module M00579, complete in this genome)]
1) Acetyl-CoA <=> Acetyl phosphate. Acetyl-CoA + Orthophosphate <=> CoA + Acetyl phosphate (R00230, EC 2.3.1.8). Catalysed by phosphate acetyltransferase: pta (LAW_00288).
2) Acetyl phosphate <=> Acetate. ATP + Acetate <=> ADP + Acetyl phosphate (R00315, EC 2.7.2.1). Catalysed by acetate kinase: ackA (LAW_00289).

[GDP-L-Fuc biosynthesis, GDP-Man => GDP-L-Fuc (module M01016, complete in this genome)]
1) GDP-mannose <=> GDP-4-dehydro-6-deoxy-D-mannose. GDP-mannose <=> GDP-4-dehydro-6-deoxy-D-mannose + H2O (R00888, EC 4.2.1.47). Catalysed by GDPmannose 4,6-dehydratase: LAW_30080.
2) GDP-4-dehydro-6-deoxy-D-mannose <=> GDP-L-fucose. GDP-L-fucose + NADP+ <=> GDP-4-dehydro-6-deoxy-D-mannose + NADPH + H+ (R05692, EC 1.1.1.271). Catalysed by GDP-L-fucose synthase: LAW_30078.

[UDP-GlcA/GalA biosynthesis, UDP-Glc => UDP-GlcA => UDP-GalA (module M00999, complete in this genome)]
1) UDP-glucose <=> UDP-glucuronate. UDP-glucose + H2O + 2 NAD+ <=> UDP-glucuronate + 2 NADH + 2 H+ (R00286, EC 1.1.1.22). Catalysed by UDPglucose 6-dehydrogenase: ugd (LAW_00756), ugd (LAW_30015).
2) UDP-glucuronate <=> UDP-D-galacturonate (R01385, EC 5.1.3.6). Catalysed by UDP-glucuronate 4-epimerase: LAW_00599.

[Reductive pentose phosphate cycle (Calvin cycle) (module M00165, partly present)]
1) CO2 + D-Ribulose 1,5-bisphosphate <=> 3-Phospho-D-glycerate. Reaction R00024. No gene is listed for this step.
2) 3-Phospho-D-glycerate <=> 3-Phospho-D-glyceroyl phosphate. Reaction R01512 (pgk), as in step 7 of module M00001.
3) 3-Phospho-D-glyceroyl phosphate <=> D-Glyceraldehyde 3-phosphate. Reaction R01061 (gapA, LAW_01161), as in step 6 of module M00001.
4) D-Glyceraldehyde 3-phosphate <=> Glycerone phosphate. Reaction R01015 (tpiA), as in step 5 of module M00001.
5) D-Glyceraldehyde 3-phosphate + Glycerone phosphate <=> D-Fructose 1,6-bisphosphate. Reaction R01068 (fba), as in step 4 of module M00001.
6) D-Fructose 1,6-bisphosphate <=> D-Fructose 6-phosphate. D-Fructose 1,6-bisphosphate + H2O <=> D-Fructose 6-phosphate + Orthophosphate (R00762, EC 3.1.3.11). Catalysed by fructose-1,6-bisphosphatase II: glpX (LAW_00233); fructose-1,6-bisphosphatase I: fbp (LAW_00384).
7) D-Fructose 6-phosphate + D-Glyceraldehyde 3-phosphate <=> D-Erythrose 4-phosphate + D-Xylulose 5-phosphate. Reaction R01067 (tkt), as in step 1 of module M00007.
8) D-Erythrose 4-phosphate + Glycerone phosphate <=> Sedoheptulose 1,7-bisphosphate. Sedoheptulose 1,7-bisphosphate <=> Glycerone phosphate + D-Erythrose 4-phosphate (R01829, EC 4.1.2.13). Catalysed by fructose-bisphosphate aldolase, class II: fba.
9) From the product of step 7: D-Erythrose 4-phosphate + D-Fructose 6-phosphate <=> Sedoheptulose 7-phosphate + D-Glyceraldehyde 3-phosphate. Reaction R08575 (LAW_30017), as in step 2 of module M00007.
10) From the product of step 8: Sedoheptulose 1,7-bisphosphate <=> Sedoheptulose 7-phosphate. Reaction R01845. No gene is listed for this step.
11) Sedoheptulose 7-phosphate + D-Glyceraldehyde 3-phosphate <=> D-Ribose 5-phosphate + D-Xylulose 5-phosphate. Reaction R01641 (tkt), as in step 3 of module M00007.
12) D-Ribose 5-phosphate <=> D-Ribulose 5-phosphate. Reaction R01056 (rpiB), as in step 5 of module M00007.
13) From the product of step 11: D-Xylulose 5-phosphate <=> D-Ribulose 5-phosphate. Reaction R01529 (rpe), as in step 4 of module M00007.
14) D-Ribulose 5-phosphate <=> D-Ribulose 1,5-bisphosphate. Reaction R01523. No gene is listed for this step.

[De novo purine biosynthesis, PRPP + glutamine => IMP (module M00048, partly present)]
1) 5-Phospho-alpha-D-ribose 1-diphosphate + L-Glutamine <=> 5-Phosphoribosylamine. 5-Phosphoribosylamine + Diphosphate + L-Glutamate <=> L-Glutamine + 5-Phospho-alpha-D-ribose 1-diphosphate + H2O (R01072, EC 2.4.2.14). Catalysed by amidophosphoribosyltransferase: purF (LAW_00970).
2) 5-Phosphoribosylamine <=> 5'-Phosphoribosylglycinamide. ATP + 5-Phosphoribosylamine + Glycine <=> ADP + Orthophosphate + 5'-Phosphoribosylglycinamide (R04144, EC 6.3.4.13). Catalysed by phosphoribosylamine---glycine ligase: purD (LAW_00951).
3) 5'-Phosphoribosylglycinamide <=> 5'-Phosphoribosyl-N-formylglycinamide. 10-Formyltetrahydrofolate + 5'-Phosphoribosylglycinamide <=> Tetrahydrofolate + 5'-Phosphoribosyl-N-formylglycinamide (R04325, EC 2.1.2.2). Catalysed by phosphoribosylglycinamide formyltransferase 1: purN (LAW_00117).
4) 5'-Phosphoribosyl-N-formylglycinamide <=> 2-(Formamido)-N1-(5'-phosphoribosyl)acetamidine. ATP + 5'-Phosphoribosyl-N-formylglycinamide + L-Glutamine + H2O <=> ADP + Orthophosphate + 2-(Formamido)-N1-(5'-phosphoribosyl)acetamidine + L-Glutamate (R04463, EC 6.3.5.3). Catalysed by phosphoribosylformylglycinamidine synthase subunit PurQ / glutaminase: LAW_00464; phosphoribosylformylglycinamidine synthase subunit PurSL: purL (LAW_00531).
5) 2-(Formamido)-N1-(5'-phosphoribosyl)acetamidine <=> Aminoimidazole ribotide. ATP + 2-(Formamido)-N1-(5'-phosphoribosyl)acetamidine <=> ADP + Orthophosphate + Aminoimidazole ribotide (R04208, EC 6.3.3.1). Catalysed by phosphoribosylformylglycinamidine cyclo-ligase: LAW_00305.
6) Aminoimidazole ribotide <=> 5-Carboxyamino-1-(5-phospho-D-ribosyl)imidazole. Reaction R07404. No gene is listed for this step.
7) 5-Carboxyamino-1-(5-phospho-D-ribosyl)imidazole <=> 1-(5-Phospho-D-ribosyl)-5-amino-4-imidazolecarboxylate (R07405, EC 5.4.99.18). Catalysed by 5-(carboxyamino)imidazole ribonucleotide mutase: purE (LAW_00952).
8) 1-(5-Phospho-D-ribosyl)-5-amino-4-imidazolecarboxylate <=> 1-(5'-Phosphoribosyl)-5-amino-4-(N-succinocarboxamide)-imidazole. ATP + 1-(5-Phospho-D-ribosyl)-5-amino-4-imidazolecarboxylate + L-Aspartate <=> ADP + Orthophosphate + 1-(5'-Phosphoribosyl)-5-amino-4-(N-succinocarboxamide)-imidazole (R04591, EC 6.3.2.6). Catalysed by phosphoribosylaminoimidazole-succinocarboxamide synthase: purC (LAW_00362).
9) 1-(5'-Phosphoribosyl)-5-amino-4-(N-succinocarboxamide)-imidazole <=> 1-(5'-Phosphoribosyl)-5-amino-4-imidazolecarboxamide. 1-(5'-Phosphoribosyl)-5-amino-4-(N-succinocarboxamide)-imidazole <=> Fumarate + 1-(5'-Phosphoribosyl)-5-amino-4-imidazolecarboxamide (R04559, EC 4.3.2.2). Catalysed by adenylosuccinate lyase: purB.
10) 1-(5'-Phosphoribosyl)-5-amino-4-imidazolecarboxamide <=> 1-(5'-Phosphoribosyl)-5-formamido-4-imidazolecarboxamide. 10-Formyltetrahydrofolate + 1-(5'-Phosphoribosyl)-5-amino-4-imidazolecarboxamide <=> Tetrahydrofolate + 1-(5'-Phosphoribosyl)-5-formamido-4-imidazolecarboxamide (R04560, EC 2.1.2.3). Catalysed by phosphoribosylaminoimidazolecarboxamide formyltransferase / IMP cyclohydrolase: LAW_00203.
11) 1-(5'-Phosphoribosyl)-5-formamido-4-imidazolecarboxamide <=> IMP. IMP + H2O <=> 1-(5'-Phosphoribosyl)-5-formamido-4-imidazolecarboxamide (R01127, EC 3.5.4.10). Catalysed by phosphoribosylaminoimidazolecarboxamide formyltransferase / IMP cyclohydrolase: LAW_00203.

[KDO2-lipid A biosynthesis, Raetz pathway, LpxL-LpxM type (module M00060, partly present)]
1) UDP-N-acetyl-alpha-D-glucosamine <=> UDP-3-O-(3-hydroxytetradecanoyl)-N-acetylglucosamine. (3R)-3-Hydroxytetradecanoyl-[acyl-carrier protein] + UDP-N-acetyl-alpha-D-glucosamine <=> Acyl-carrier protein + UDP-3-O-(3-hydroxytetradecanoyl)-N-acetylglucosamine (R04567, EC 2.3.1.129). Catalysed by UDP-N-acetylglucosamine acyltransferase: lpxA (LAW_01057).
2) UDP-3-O-(3-hydroxytetradecanoyl)-N-acetylglucosamine <=> UDP-3-O-(3-hydroxytetradecanoyl)-D-glucosamine. UDP-3-O-(3-hydroxytetradecanoyl)-N-acetylglucosamine + H2O <=> UDP-3-O-(3-hydroxytetradecanoyl)-D-glucosamine + Acetate (R04587, EC 3.5.1.108). Catalysed by UDP-3-O-[3-hydroxymyristoyl] N-acetylglucosamine deacetylase: lpxC (LAW_00647).
3) UDP-3-O-(3-hydroxytetradecanoyl)-D-glucosamine <=> UDP-2,3-bis(3-hydroxytetradecanoyl)glucosamine. UDP-3-O-(3-hydroxytetradecanoyl)-D-glucosamine + (3R)-3-Hydroxytetradecanoyl-[acyl-carrier protein] <=> UDP-2,3-bis(3-hydroxytetradecanoyl)glucosamine + Acyl-carrier protein (R04550, EC 2.3.1.191). Catalysed by UDP-3-O-[3-hydroxymyristoyl] glucosamine N-acyltransferase: lpxD (LAW_01059).
4) UDP-2,3-bis(3-hydroxytetradecanoyl)glucosamine <=> Lipid X. UDP-2,3-bis(3-hydroxytetradecanoyl)glucosamine + H2O <=> UMP + Lipid X (R04549, EC 3.6.1.54). Catalysed by UDP-2,3-diacylglucosamine hydrolase: LAW_01160.
5) UDP-2,3-bis(3-hydroxytetradecanoyl)glucosamine + Lipid X <=> Lipid A disaccharide. UDP-2,3-bis(3-hydroxytetradecanoyl)glucosamine + Lipid X <=> UDP + Lipid A disaccharide (R04606, EC 2.4.1.182). Catalysed by lipid-A-disaccharide synthase: lpxB (LAW_01094).
6) Lipid A disaccharide <=> 2,3,2'3'-Tetrakis(3-hydroxytetradecanoyl)-D-glucosaminyl-1,6-beta-D-glucosamine 1,4'-bisphosphate. ATP + Lipid A disaccharide <=> ADP + 2,3,2'3'-Tetrakis(3-hydroxytetradecanoyl)-D-glucosaminyl-1,6-beta-D-glucosamine 1,4'-bisphosphate (R04657, EC 2.7.1.130). Catalysed by tetraacyldisaccharide 4'-kinase: lpxK (LAW_00614).
7) 2,3,2'3'-Tetrakis(3-hydroxytetradecanoyl)-D-glucosaminyl-1,6-beta-D-glucosamine 1,4'-bisphosphate <=> 3-Deoxy-D-manno-octulosonyl-lipid IV(A). 2,3,2'3'-Tetrakis(3-hydroxytetradecanoyl)-D-glucosaminyl-1,6-beta-D-glucosamine 1,4'-bisphosphate + CMP-3-deoxy-D-manno-octulosonate <=> 3-Deoxy-D-manno-octulosonyl-lipid IV(A) + CMP (R04658, EC 2.4.99.12). Catalysed by 3-deoxy-D-manno-octulosonic-acid transferase: kdtA (LAW_00705).
8) 3-Deoxy-D-manno-octulosonyl-lipid IV(A) <=> KDO2-lipid IVA. 3-Deoxy-D-manno-octulosonyl-lipid IV(A) + CMP-3-deoxy-D-manno-octulosonate <=> KDO2-lipid IVA + CMP (R05074, EC 2.4.99.13). Catalysed by 3-deoxy-D-manno-octulosonic-acid transferase: kdtA.
9) KDO2-lipid IVA <=> Lauroyl-KDO2-lipid IV(A). Dodecanoyl-[acyl-carrier protein] + KDO2-lipid IVA <=> Lauroyl-KDO2-lipid IV(A) + Acyl-carrier protein (R05146, EC 2.3.1.241). Catalysed by Kdo2-lipid IVA lauroyltransferase/acyltransferase: htrB (LAW_00900).
10) Lauroyl-KDO2-lipid IV(A) <=> KDO2-lipid A. Reaction R05075. No gene is listed for this step.

[Riboflavin biosynthesis, plants and bacteria, GTP => riboflavin/FMN/FAD (module M00125, partly present)]
1) GTP <=> 2,5-Diamino-6-(5-phospho-D-ribosylamino)pyrimidin-4(3H)-one. GTP + 4 H2O <=> Formate + 2,5-Diamino-6-(5-phospho-D-ribosylamino)pyrimidin-4(3H)-one + 2 Orthophosphate (R00425, EC 3.5.4.25). Catalysed by 3,4-dihydroxy 2-butanone 4-phosphate synthase / GTP cyclohydrolase II: ribA (LAW_00155).
2) 2,5-Diamino-6-(5-phospho-D-ribosylamino)pyrimidin-4(3H)-one <=> 5-Amino-6-(5'-phosphoribosylamino)uracil. 2,5-Diamino-6-(5-phospho-D-ribosylamino)pyrimidin-4(3H)-one + H2O <=> 5-Amino-6-(5'-phosphoribosylamino)uracil + Ammonia (R03459, EC 3.5.4.26). Catalysed by diaminohydroxyphosphoribosylaminopyrimidine deaminase / 5-amino-6-(5-phosphoribosylamino)uracil reductase: ribD (LAW_00157).
3) 5-Amino-6-(5'-phosphoribosylamino)uracil <=> 5-Amino-6-(5'-phospho-D-ribitylamino)uracil. 5-Amino-6-(5'-phospho-D-ribitylamino)uracil + NADP+ <=> 5-Amino-6-(5'-phosphoribosylamino)uracil + NADPH + H+ (R03458, EC 1.1.1.193). Catalysed by diaminohydroxyphosphoribosylaminopyrimidine deaminase / 5-amino-6-(5-phosphoribosylamino)uracil reductase: ribD.
4) 5-Amino-6-(5'-phospho-D-ribitylamino)uracil <=> 5-Amino-6-(1-D-ribitylamino)uracil. Reaction R07280. No gene is listed for this step.
5) New starting compound: D-Ribulose 5-phosphate <=> L-3,4-Dihydroxybutan-2-one 4-phosphate. D-Ribulose 5-phosphate <=> L-3,4-Dihydroxybutan-2-one 4-phosphate + Formate (R07281, EC 4.1.99.12). Catalysed by 3,4-dihydroxy 2-butanone 4-phosphate synthase / GTP cyclohydrolase II: ribA.
6) 5-Amino-6-(1-D-ribitylamino)uracil + L-3,4-Dihydroxybutan-2-one 4-phosphate <=> 6,7-Dimethyl-8-(D-ribityl)lumazine. 5-Amino-6-(1-D-ribitylamino)uracil + L-3,4-Dihydroxybutan-2-one 4-phosphate <=> 6,7-Dimethyl-8-(D-ribityl)lumazine + 2 H2O + Orthophosphate (R04457, EC 2.5.1.78). Catalysed by 6,7-dimethyl-8-ribityllumazine synthase: ribH (LAW_00154).
7) 6,7-Dimethyl-8-(D-ribityl)lumazine <=> Riboflavin. 2 6,7-Dimethyl-8-(D-ribityl)lumazine <=> Riboflavin + 5-Amino-6-(1-D-ribitylamino)uracil (R00066, EC 2.5.1.9). Catalysed by riboflavin synthase: ribE (LAW_00156).
8) Riboflavin <=> FMN. ATP + Riboflavin <=> ADP + FMN (R00549, EC 2.7.1.26). Catalysed by riboflavin kinase / FMN adenylyltransferase: ribF (LAW_00735).
9) FMN <=> FAD. ATP + FMN <=> Diphosphate + FAD (R00161, EC 2.7.7.2). Catalysed by riboflavin kinase / FMN adenylyltransferase: ribF.

[Thiamine biosynthesis, prokaryotes, AIR (+ DXP/tyrosine) => TMP/TPP (module M00127, partly present)]
1) Sulfur-carrier protein <=> Adenylyl-[sulfur-carrier protein]. Sulfur-carrier protein + ATP <=> Adenylyl-[sulfur-carrier protein] + Diphosphate (R07459, EC 2.7.7.73). Catalysed by sulfur carrier protein ThiS adenylyltransferase: thiF (LAW_00521).
2) Adenylyl-[sulfur-carrier protein] <=> Thiocarboxy-[sulfur-carrier protein]. Reaction R07461. No gene is listed for this step.
3) New starting compound: L-Tyrosine <=> Iminoglycine. L-Tyrosine + S-Adenosyl-L-methionine + Reduced acceptor <=> Iminoglycine + 4-Cresol + 5'-Deoxyadenosine + L-Methionine + Acceptor (R10246, EC 4.1.99.19). Catalysed by 2-iminoacetate synthase: thiH (LAW_00520).
4) 1-Deoxy-D-xylulose 5-phosphate + Iminoglycine + Thiocarboxy-[sulfur-carrier protein] <=> 2-[(2R,5Z)-2-Carboxy-4-methylthiazol-5(2H)-ylidene]ethyl phosphate. 1-Deoxy-D-xylulose 5-phosphate + Iminoglycine + Thiocarboxy-[sulfur-carrier protein] <=> 2-[(2R,5Z)-2-Carboxy-4-methylthiazol-5(2H)-ylidene]ethyl phosphate + Sulfur-carrier protein + 2 H2O (R10247, EC 2.8.1.10). Catalysed by thiazole synthase: thiG (LAW_00519).
5) 2-[(2R,5Z)-2-Carboxy-4-methylthiazol-5(2H)-ylidene]ethyl phosphate <=> 2-(2-Carboxy-4-methylthiazol-5-yl)ethyl phosphate. Reaction R09977. No gene is listed for this step.
6) New starting compound: Aminoimidazole ribotide <=> 4-Amino-2-methyl-5-(phosphooxymethyl)pyrimidine. Aminoimidazole ribotide + S-Adenosyl-L-methionine <=> 4-Amino-2-methyl-5-(phosphooxymethyl)pyrimidine + 5'-Deoxyadenosine + L-Methionine + Formate + CO (R03472, EC 4.1.99.17). Catalysed by phosphomethylpyrimidine synthase: thiC (LAW_00969).
7) 4-Amino-2-methyl-5-(phosphooxymethyl)pyrimidine <=> 4-Amino-5-hydroxymethyl-2-methylpyrimidine diphosphate. ATP + 4-Amino-2-methyl-5-(phosphooxymethyl)pyrimidine <=> ADP + 4-Amino-5-hydroxymethyl-2-methylpyrimidine diphosphate (R04509, EC 2.7.4.7). Catalysed by hydroxymethylpyrimidine/phosphomethylpyrimidine kinase: thiD (LAW_00808).
8) 4-Amino-5-hydroxymethyl-2-methylpyrimidine diphosphate + 2-(2-Carboxy-4-methylthiazol-5-yl)ethyl phosphate <=> Thiamin monophosphate. 4-Amino-5-hydroxymethyl-2-methylpyrimidine diphosphate + 2-(2-Carboxy-4-methylthiazol-5-yl)ethyl phosphate <=> Thiamin monophosphate + Diphosphate + CO2 (R10712, EC 2.5.1.3). Catalysed by thiamine-phosphate pyrophosphorylase: thiE (LAW_00335).
9) Thiamin monophosphate <=> Thiamin diphosphate. ATP + Thiamin monophosphate <=> ADP + Thiamin diphosphate (R00617, EC 2.7.4.16). Catalysed by thiamine-monophosphate kinase: thiL (LAW_00697).

[Siroheme biosynthesis, glutamyl-tRNA => siroheme (module M00846, partly present)]
1) L-Glutamyl-tRNA(Glu) <=> (S)-4-Amino-5-oxopentanoate. L-Glutamyl-tRNA(Glu) + NADPH + H+ <=> (S)-4-Amino-5-oxopentanoate + tRNA(Glu) + NADP+ (R04109, EC 1.2.1.70). Catalysed by glutamyl-tRNA reductase: hemA (LAW_00333).
2) (S)-4-Amino-5-oxopentanoate <=> 5-Aminolevulinate. 5-Aminolevulinate <=> (S)-4-Amino-5-oxopentanoate (R02272, EC 5.4.3.8). Catalysed by glutamate-1-semialdehyde 2,1-aminomutase: hemL (LAW_00935).
3) 5-Aminolevulinate <=> Porphobilinogen. 2 5-Aminolevulinate <=> Porphobilinogen + 2 H2O (R00036, EC 4.2.1.24). Catalysed by porphobilinogen synthase: hemB (LAW_00208).
